A KEGG organism pathway
Organism: Salmonella bongori N268-08 (Prokaryotes > Bacteria > Enterobacteria > Salmonella)
Projected from a reference pathway through KEGG orthologs, so not all of it need apply to this organism.

Reaction sequence 1:
1) Pantothenate => D-4'-Phosphopantothenate. ATP + Pantothenate <=> ADP + D-4'-Phosphopantothenate (R03018, EC 2.7.1.33). Catalysed by type I pantothenate kinase: A464_4161.
2) D-4'-Phosphopantothenate => (R)-4'-Phosphopantothenoyl-L-cysteine. CTP + D-4'-Phosphopantothenate + L-Cysteine <=> CMP + Diphosphate + (R)-4'-Phosphopantothenoyl-L-cysteine (R04231, EC 6.3.2.5). Catalysed by phosphopantothenoylcysteine decarboxylase / phosphopantothenate---cysteine ligase: A464_3807.
3) (R)-4'-Phosphopantothenoyl-L-cysteine => Pantetheine 4'-phosphate. (R)-4'-Phosphopantothenoyl-L-cysteine <=> Pantetheine 4'-phosphate + CO2 (R03269, EC 4.1.1.36). Catalysed by phosphopantothenoylcysteine decarboxylase / phosphopantothenate---cysteine ligase: A464_3807.
4) Pantetheine 4'-phosphate <=> Dephospho-CoA. ATP + Pantetheine 4'-phosphate <=> Diphosphate + Dephospho-CoA (R03035, EC 2.7.7.3). Catalysed by pantetheine-phosphate adenylyltransferase: A464_3802.
5) Dephospho-CoA => CoA. ATP + Dephospho-CoA <=> ADP + CoA (R00130, EC 2.7.1.24). Catalysed by dephospho-CoA kinase: A464_137.

Reaction sequence 2 (genes listed for only part of it):
1) L-Valine <=> 3-Methyl-2-oxobutanoic acid. L-Valine + 2-Oxoglutarate <=> 3-Methyl-2-oxobutanoic acid + L-Glutamate (R01214, EC 2.6.1.42). Catalysed by branched-chain amino acid aminotransferase: A464_3962.
2) 3-Methyl-2-oxobutanoic acid => 2-Dehydropantoate. Reaction R01226. No gene is listed for this step.
3) 2-Dehydropantoate <=> (R)-Pantoate. (R)-Pantoate + NADP+ <=> 2-Dehydropantoate + NADPH + H+ (R02472, EC 1.1.1.169). Catalysed by 2-dehydropantoate 2-reductase: A464_386.
4) New starting compound: L-Aspartate => beta-Alanine. L-Aspartate <=> beta-Alanine + CO2 (R00489, EC 4.1.1.11). Catalysed by aspartate 1-decarboxylase: A464_177.
5) (R)-Pantoate + beta-Alanine => Pantothenate. ATP + (R)-Pantoate + beta-Alanine <=> AMP + Diphosphate + Pantothenate (R02473, EC 6.3.2.1). Catalysed by pantoate--beta-alanine ligase: A464_179.

Further reactions:
- Pantetheine 4'-phosphate <=> Dephospho-CoA. Dephospho-CoA + H2O <=> Pantetheine 4'-phosphate + AMP (R03036, EC 3.6.1.9). Catalysed by nucleoside triphosphate diphosphatase: A464_2979.
- CoA + Apo-[acyl-carrier protein] => Acyl-carrier protein + Adenosine 3',5'-bisphosphate. CoA + Apo-[acyl-carrier protein] <=> Adenosine 3',5'-bisphosphate + Acyl-carrier protein (R01625, EC 2.7.8.7, 2.7.8.-). Catalysed by holo-[acyl-carrier protein] synthase: A464_2685; enterobactin synthetase component D / holo-[acyl-carrier protein] synthase: A464_556; 4'-phosphopantetheinyl transferase: A464_3658.
- Acyl-carrier protein => Pantetheine 4'-phosphate + Apo-[acyl-carrier protein]. Acyl-carrier protein + H2O <=> Pantetheine 4'-phosphate + Apo-[acyl-carrier protein] (R01623, EC 3.1.4.14). Catalysed by acyl carrier protein phosphodiesterase: A464_364.
- Pyruvate => (S)-2-Acetolactate. (S)-2-Acetolactate + CO2 <=> 2 Pyruvate (R00226, EC 2.2.1.6). Catalysed by acetolactate synthase I/II/III large subunit: A464_111, A464_3865, A464_3960; acetolactate synthase I/III small subunit: A464_112, A464_3864; acetolactate synthase II small subunit: A464_3961.
- (S)-2-Acetolactate => (R)-2,3-Dihydroxy-3-methylbutanoate. (R)-2,3-Dihydroxy-3-methylbutanoate + NADP+ <=> (S)-2-Acetolactate + NADPH + H+ (R04439, EC 1.1.1.86). Catalysed by ketol-acid reductoisomerase: A464_3966.
- (R)-2,3-Dihydroxy-3-methylbutanoate => 3-Methyl-2-oxobutanoic acid. (R)-2,3-Dihydroxy-3-methylbutanoate <=> 3-Methyl-2-oxobutanoic acid + H2O (R04441, EC 4.2.1.9). Catalysed by dihydroxy-acid dehydratase: A464_3963.
- 5,6-Dihydrouracil <=> Uracil. 5,6-Dihydrouracil + NAD+ <=> Uracil + NADH + H+ (R00977, EC 1.3.1.1). Catalysed by dihydropyrimidine dehydrogenase (NAD+) subunit PreT: A464_2311; dihydropyrimidine dehydrogenase (NAD+) subunit PreA: A464_2312.
- Pantetheine => Pantetheine 4'-phosphate. ATP + Pantetheine <=> ADP + Pantetheine 4'-phosphate (R02971, EC 2.7.1.33). Catalysed by type I pantothenate kinase: A464_4161.
- N-((R)-Pantothenoyl)-L-cysteine => (R)-4'-Phosphopantothenoyl-L-cysteine. ATP + N-((R)-Pantothenoyl)-L-cysteine <=> ADP + (R)-4'-Phosphopantothenoyl-L-cysteine (R04391, EC 2.7.1.33). Catalysed by type I pantothenate kinase: A464_4161.

The pathway described above: Pantothenate and CoA biosynthesis - Salmonella bongori N268-08
KEGG pathway sbz00770
Class: Metabolism > Metabolism of cofactors and vitamins

Modules complete in this genome:
- Valine/isoleucine biosynthesis, pyruvate => valine / 2-oxobutanoate => isoleucine (M00019)
- Coenzyme A biosynthesis, pantothenate => CoA (M00120)
